Selenocompound metabolism in Natronomonas moolapensis (strain DSM 18674 / JCM 14361 / 8.8.11)
Subsystem of Path2Models BMID000000142162, a genome-scale metabolic model of Natronomonas moolapensis (strain DSM 18674 / JCM 14361 / 8.8.11). It holds 6 reactions and 6 genes.
The model assigns no subsystems; reactions are grouped by the KEGG pathway of their KEGG reaction, so a group may be only a fragment of its pathway. Arrows are two-way because the pipeline did not curate directions.

- 2 H(+) + 3 H2O + 3 NADP(+) + hydrogen selenide <-> 5 H(+) + selenous acid + 3 NADPH in the intracellular. Hydrogen selenide:NADP+ oxidoreductase (EC 1.8.1.2, 1.8.1.9), encoded by NMLP_RS02590 or NMLP_RS09995.
- diphosphate(3-) + AMP + Sem-tRNA(Met) <-> L-selenomethionine + ATP + tRNA(Met) in the intracellular. Selenomethionine:tRNAMet ligase (AMP-forming) (EC 6.1.1.10), encoded by metG.
- 5 H(+) + L-selenomethionine + tetrahydropteroyltri-L-glutamate(4-) <-> 5 H(+) + selenohomocysteine + 5-methyltetrahydropteroyltri-L-glutamate(4-) in the intracellular. 5-methyltetrahydropteroyltri-L-glutamate:L-selenohomocysteine Se-methyltransferase (EC 2.1.1.13, 2.1.1.14), encoded by NMLP_RS08175 or NMLP_RS08180.
- H(+) + L-alanine zwitterion + an oxidized electron acceptor + hydrogen selenide <-> AH2 + L-selenocysteine zwitterion in the intracellular. L-selenocysteine selenide-lyase (L-alanine-forming) (EC 4.4.1.16), encoded by NMLP_RS02790.
- H2O + Se-methyl-L-selenocysteine zwitterion <-> NH4(+) + pyruvate + methylselenol in the intracellular. Se-methyl-L-selenocysteine methaneselenol-lyase (deaminating; pyruvate-forming) (EC 4.4.1.16), encoded by NMLP_RS02790.
- 2 H2O + 2 NADP(+) + methylselenol <-> 2 H(+) + Methylselenic acid + 2 NADPH in the intracellular. methaneselenol:NADP+ oxidoreductase (EC 1.8.1.9), encoded by NMLP_RS02590 or NMLP_RS09995.

Genes: NMLP_RS02590, NMLP_RS09995, metG, NMLP_RS02790, NMLP_RS08175, NMLP_RS08180